AGORA2 Escherichia coli KTE231: Tetrahydrobiopterin metabolism
Organism: Escherichia coli KTE231
3 reactions and 2 genes.

reaction | equation | compartment | EC | gene rule | PMID
DHPR: 6, 7-Dihydropteridine Reductase | 6,7-dihydrobiopterin + H+ + NADH => NAD+ + 5,6,7,8-tetrahydrobiopterin | cytosol | 1.5.1.34 | WC9_RS20955 | -
GTPCI: GTP Cyclohydrolase I | GTP + H2O => 7,8-dihydroneopterin 3-triphosphate(4-) + Formate + H+ | cytosol | 3.5.4.16 | 1169323.3.2363_1.peg | -
r0398: NADPH:6, 7-Dihydropteridine Oxidoreductase Ec:1.5.1.34 | 6,7-dihydrobiopterin + H+ + NADPH => NADP+ + 5,6,7,8-tetrahydrobiopterin | cytosol | - | WC9_RS20955 | -

Genes: WC9_RS20955, 1169323.3.2363_1.peg